UMP biosynthesis III in an organism or community that the file does not name
Subsystem of filtered-Reactions.tbl (DriesClose/Validation-PaRMMoSaHN), a genome-scale metabolic model of an organism or community that the file does not name. It holds 8 reactions and 6 genes.

1. hydrogen-carbonate:L-glutamine amido-ligase (ADP-forming, carbamate-phosphorylating) (rxn00414_c0), EC 6.3.5.5, 2.7.2.9
   H2O + 2 ATP + L-Glutamine + H2CO3 → Phosphate + 2 H+ + 2 ADP + L-Glutamate + Carbamoylphosphate  (cytosol)
   Genes: MAHDIM_07725 and MAHDIM_09030

2. Carbamoyl-phosphate:L-aspartate carbamoyltransferase (rxn01018_c0), EC 2.1.3.2
   Carbamoylphosphate + L-Aspartate ⇌ Phosphate + H+ + N-Carbamoyl-L-aspartate  (cytosol)

3. (S)-Dihydroorotate amidohydrolase (rxn01465_c0), EC 3.5.2.3
   H2O + S-Dihydroorotate ⇌ H+ + N-Carbamoyl-L-aspartate  (cytosol)
   Genes: MAHDIM_06145

4. (S)-dihydroorotate:NAD+ oxidoreductase (rxn01361_c0), EC 1.3.1.14
   NAD + S-Dihydroorotate → H+ + NADH + Orotate  (cytosol)
   Genes: MAHDIM_07655

5. Orotidine-5'-phosphate:diphosphate phospho-alpha-D-ribosyl-transferase (rxn01362_c0), EC 2.4.2.10
   PRPP + Orotate → PPi + H+ + Orotidylic acid  (cytosol)
   Genes: MAHDIM_06140

6. orotidine-5'-phosphate carboxy-lyase (UMP-forming) (rxn00710_c0), EC 4.1.1.23
   H+ + Orotidylic acid → CO2 + UMP  (cytosol)
   Genes: MAHDIM_07645

7. rxn07456 (rxn07456_c0), EC 6.3.5.5, 2.7.2.9
   2 ATP + NH3 + H2CO3 → Phosphate + 2 H+ + 2 ADP + Carbamoylphosphate  (cytosol)
   Genes: MAHDIM_07725 and MAHDIM_09030

8. 5-fluorouridine monophosphate:diphosphate phospho-alpha-D-ribosyl-transferase (rxn11759_c0), EC 2.4.2.10
   PRPP + 5-FU → PPi + 5-Fluorouridine monophosphate  (cytosol)
   Genes: MAHDIM_06140

Genes: MAHDIM_07725, MAHDIM_09030, MAHDIM_07645, MAHDIM_07655, MAHDIM_06140, MAHDIM_06145